# Lipoic acid metabolism - Bacillus sp. Man122
KEGG pathway bacm00785
Organism: Bacillus sp. Man122 (Prokaryotes > Bacteria > Bacilli > Bacillus)
The steps and any description are KEGG's general ones. This genome's genes are matched to them by orthology.
Only part of this genome's gene assignments is listed here.
Class: Metabolism > Metabolism of cofactors and vitamins

Glycine cleavage system (module M00621, partly present):
(1) Glycine + Lipoylprotein => [Protein]-S8-aminomethyldihydrolipoyllysine + CO2. Reaction R03425.
(2) [Protein]-S8-aminomethyldihydrolipoyllysine + Tetrahydrofolate <=> Dihydrolipoylprotein + 5,10-Methylenetetrahydrofolate + Ammonia (R04125, EC 2.1.2.10). Catalysed by glycine cleavage system T protein (aminomethyltransferase): gcvT (MAK48_12480).
(3) Dihydrolipoylprotein <=> Lipoylprotein. Dihydrolipoylprotein + NAD+ <=> Lipoylprotein + NADH + H+ (R03815, EC 1.8.1.4). Catalysed by dihydrolipoyl dehydrogenase: acoL (MAK48_04400), lpdA (MAK48_07940), lpdA (MAK48_12220).
(4) From the substrate of step 2: Glycine + Tetrahydrofolate => Ammonia + 5,10-Methylenetetrahydrofolate. Glycine + Tetrahydrofolate + NAD+ <=> 5,10-Methylenetetrahydrofolate + Ammonia + CO2 + NADH + H+ (R01221, EC 1.4.1.27). Catalysed by dihydrolipoyl dehydrogenase: acoL, lpdA; glycine cleavage system T protein (aminomethyltransferase): gcvT.

Further reactions:
* Octanoyl-[acp] => [Glycine cleavage system H]-N6-octanoyl-L-lysine. Octanoyl-[acp] + Glycine cleavage system H <=> [Glycine cleavage system H]-N6-octanoyl-L-lysine + Acyl-carrier protein (R12428, EC 2.3.1.181). Catalysed by lipoyl(octanoyl) transferase: lipM (MAK48_12460).
* Pyruvate + Thiamin diphosphate => 2-(alpha-Hydroxyethyl)thiamine diphosphate. Pyruvate + Thiamin diphosphate <=> 2-(alpha-Hydroxyethyl)thiamine diphosphate + CO2 (R00014, EC 1.2.4.1). Catalysed by pyruvate dehydrogenase E1 component subunit beta: pdhB (MAK48_07930).
* 2-(alpha-Hydroxyethyl)thiamine diphosphate + Enzyme N6-(lipoyl)lysine <=> [Dihydrolipoyllysine-residue acetyltransferase] S-acetyldihydrolipoyllysine + Thiamin diphosphate (R03270, EC 1.2.4.1). Catalysed by pyruvate dehydrogenase E1 component subunit beta: pdhB.
* [Dihydrolipoyllysine-residue acetyltransferase] S-acetyldihydrolipoyllysine => Acetyl-CoA + Enzyme N6-(dihydrolipoyl)lysine. Acetyl-CoA + Enzyme N6-(dihydrolipoyl)lysine <=> CoA + [Dihydrolipoyllysine-residue acetyltransferase] S-acetyldihydrolipoyllysine (R02569, EC 2.3.1.12). Catalysed by pyruvate dehydrogenase E2 component (dihydrolipoyllysine-residue acetyltransferase): acoC (MAK48_04395), pdhC (MAK48_07935).
* Enzyme N6-(dihydrolipoyl)lysine <=> Enzyme N6-(lipoyl)lysine. Enzyme N6-(dihydrolipoyl)lysine + NAD+ <=> Enzyme N6-(lipoyl)lysine + NADH + H+ (R07618, EC 1.8.1.4). Catalysed by dihydrolipoyl dehydrogenase: acoL, lpdA.
* Links Enzyme N6-(dihydrolipoyl)lysine + 2-Methylpropanoyl-CoA and [Dihydrolipoyllysine-residue (2-methylpropanoyl)transferase] S-(2-methylpropanoyl)dihydrolipoyllysine. 2-Methylpropanoyl-CoA + Enzyme N6-(dihydrolipoyl)lysine <=> CoA + [Dihydrolipoyllysine-residue (2-methylpropanoyl)transferase] S-(2-methylpropanoyl)dihydrolipoyllysine (R02662, EC 2.3.1.168). Catalysed by 2-oxoisovalerate dehydrogenase E2 component (dihydrolipoyl transacylase): bfmBB (MAK48_12205).
* Links Enzyme N6-(dihydrolipoyl)lysine + (S)-2-Methylbutanoyl-CoA and [Dihydrolipoyllysine-residue (2-methylpropanoyl)transferase] S-(2-methylbutanoyl)dihydrolipoyllysine. (S)-2-Methylbutanoyl-CoA + Enzyme N6-(dihydrolipoyl)lysine <=> CoA + [Dihydrolipoyllysine-residue (2-methylpropanoyl)transferase] S-(2-methylbutanoyl)dihydrolipoyllysine (R03174, EC 2.3.1.168). Catalysed by 2-oxoisovalerate dehydrogenase E2 component (dihydrolipoyl transacylase): bfmBB.
* Links Enzyme N6-(dihydrolipoyl)lysine + 3-Methylbutanoyl-CoA and [Dihydrolipoyllysine-residue (2-methylpropanoyl)transferase] S-(3-methylbutanoyl)dihydrolipoyllysine. 3-Methylbutanoyl-CoA + Enzyme N6-(dihydrolipoyl)lysine <=> CoA + [Dihydrolipoyllysine-residue (2-methylpropanoyl)transferase] S-(3-methylbutanoyl)dihydrolipoyllysine (R04097, EC 2.3.1.168). Catalysed by 2-oxoisovalerate dehydrogenase E2 component (dihydrolipoyl transacylase): bfmBB.
* 2-Oxoglutarate + Thiamin diphosphate => 3-Carboxy-1-hydroxypropyl-ThPP. 2-Oxoglutarate + Thiamin diphosphate <=> 3-Carboxy-1-hydroxypropyl-ThPP + CO2 (R00621, EC 1.2.4.2). Catalysed by 2-oxoglutarate dehydrogenase E1 component: sucA (MAK48_10720).
* 3-Carboxy-1-hydroxypropyl-ThPP + Enzyme N6-(lipoyl)lysine <=> [Dihydrolipoyllysine-residue succinyltransferase] S-succinyldihydrolipoyllysine + Thiamin diphosphate (R03316, EC 1.2.4.2). Catalysed by 2-oxoglutarate dehydrogenase E1 component: sucA.
* Links Thiamin diphosphate + 3-Methyl-2-oxobutanoic acid and 2-Methyl-1-hydroxypropyl-ThPP. 3-Methyl-2-oxobutanoic acid + Thiamin diphosphate <=> 2-Methyl-1-hydroxypropyl-ThPP + CO2 (R07599, EC 1.2.4.4). Catalysed by 2-oxoisovalerate dehydrogenase E1 component subunit alpha: bfmBAA (MAK48_12215).
* Links 2-Methyl-1-hydroxypropyl-ThPP + Enzyme N6-(lipoyl)lysine and Thiamin diphosphate + [Dihydrolipoyllysine-residue (2-methylpropanoyl)transferase] S-(2-methylpropanoyl)dihydrolipoyllysine. 2-Methyl-1-hydroxypropyl-ThPP + Enzyme N6-(lipoyl)lysine <=> [Dihydrolipoyllysine-residue (2-methylpropanoyl)transferase] S-(2-methylpropanoyl)dihydrolipoyllysine + Thiamin diphosphate (R07600, EC 1.2.4.4). Catalysed by 2-oxoisovalerate dehydrogenase E1 component subunit alpha: bfmBAA.
* Links Thiamin diphosphate + 4-Methyl-2-oxopentanoate and 3-Methyl-1-hydroxybutyl-ThPP. 4-Methyl-2-oxopentanoate + Thiamin diphosphate <=> 3-Methyl-1-hydroxybutyl-ThPP + CO2 (R07601, EC 1.2.4.4). Catalysed by 2-oxoisovalerate dehydrogenase E1 component subunit alpha: bfmBAA.
* Links 3-Methyl-1-hydroxybutyl-ThPP + Enzyme N6-(lipoyl)lysine and Thiamin diphosphate + [Dihydrolipoyllysine-residue (2-methylpropanoyl)transferase] S-(3-methylbutanoyl)dihydrolipoyllysine. 3-Methyl-1-hydroxybutyl-ThPP + Enzyme N6-(lipoyl)lysine <=> [Dihydrolipoyllysine-residue (2-methylpropanoyl)transferase] S-(3-methylbutanoyl)dihydrolipoyllysine + Thiamin diphosphate (R07602, EC 1.2.4.4). Catalysed by 2-oxoisovalerate dehydrogenase E1 component subunit alpha: bfmBAA.
* Links Thiamin diphosphate + (S)-3-Methyl-2-oxopentanoic acid and 2-Methyl-1-hydroxybutyl-ThPP. (S)-3-Methyl-2-oxopentanoic acid + Thiamin diphosphate <=> 2-Methyl-1-hydroxybutyl-ThPP + CO2 (R07603, EC 1.2.4.4). Catalysed by 2-oxoisovalerate dehydrogenase E1 component subunit alpha: bfmBAA.
* Links 2-Methyl-1-hydroxybutyl-ThPP + Enzyme N6-(lipoyl)lysine and Thiamin diphosphate + [Dihydrolipoyllysine-residue (2-methylpropanoyl)transferase] S-(2-methylbutanoyl)dihydrolipoyllysine. 2-Methyl-1-hydroxybutyl-ThPP + Enzyme N6-(lipoyl)lysine <=> [Dihydrolipoyllysine-residue (2-methylpropanoyl)transferase] S-(2-methylbutanoyl)dihydrolipoyllysine + Thiamin diphosphate (R07604, EC 1.2.4.4). Catalysed by 2-oxoisovalerate dehydrogenase E1 component subunit alpha: bfmBAA.
* [Dihydrolipoyllysine-residue succinyltransferase] S-glutaryldihydrolipoyllysine => Enzyme N6-(dihydrolipoyl)lysine + Glutaryl-CoA. Glutaryl-CoA + Enzyme N6-(dihydrolipoyl)lysine <=> CoA + [Dihydrolipoyllysine-residue succinyltransferase] S-glutaryldihydrolipoyllysine (R02571, EC 2.3.1.61). Catalysed by 2-oxoglutarate dehydrogenase E2 component (dihydrolipoamide succinyltransferase): odhB (MAK48_10715).
* [Dihydrolipoyllysine-residue succinyltransferase] S-succinyldihydrolipoyllysine => Succinyl-CoA + Enzyme N6-(dihydrolipoyl)lysine. Succinyl-CoA + Enzyme N6-(dihydrolipoyl)lysine <=> CoA + [Dihydrolipoyllysine-residue succinyltransferase] S-succinyldihydrolipoyllysine (R02570, EC 2.3.1.61). Catalysed by 2-oxoglutarate dehydrogenase E2 component (dihydrolipoamide succinyltransferase): odhB.
* (R)-Lipoate => Lipoyl-AMP. ATP + (R)-Lipoate <=> Diphosphate + Lipoyl-AMP (R07770, EC 6.3.1.20). Catalysed by lipoate---protein ligase: lplJ (MAK48_05590).
* Octanoic acid => [Lipoyl-carrier protein E2]-N6-octanoyl-L-lysine. ATP + Octanoic acid + Lipoyl-carrier protein E2 <=> [Lipoyl-carrier protein E2]-N6-octanoyl-L-lysine + AMP + Diphosphate (R12429, EC 6.3.1.20). Catalysed by lipoate---protein ligase: lplJ.
* (R)-Lipoate => Lipoylprotein. ATP + (R)-Lipoate + Glycine cleavage system H <=> Lipoylprotein + AMP + Diphosphate (R12433, EC 6.3.1.20). Catalysed by lipoate---protein ligase: lplJ.
* Dihydrolipoate => Dihydrolipoyl-AMP. ATP + Dihydrolipoate <=> Dihydrolipoyl-AMP + Diphosphate (R12434). Catalysed by lipoate---protein ligase: lplJ.
* (R)-Lipoate => Enzyme N6-(lipoyl)lysine. ATP + (R)-Lipoate + Lipoyl-carrier protein E2 <=> Enzyme N6-(lipoyl)lysine + AMP + Diphosphate (R12449, EC 6.3.1.20). Catalysed by lipoate---protein ligase: lplJ.

Modules complete in this genome:
* Lipoic acid biosynthesis, animals and bacteria, octanoyl-ACP => dihydrolipoyl-H => dihydrolipoyl-E2 (M00883)
